Metabolic pathways - Pseudomonas viridiflava (part 3 of 10)
KEGG pathway pvd01100
Organism: Pseudomonas viridiflava (Prokaryotes > Bacteria > other Gammaproteobacteria > Pseudomonas)
Projected from a reference pathway through KEGG orthologs, so not all of it need apply to this organism.
Only part of this genome's gene assignments is listed here.

## Ubiquinone biosynthesis, prokaryotes, chorismate (+ polyprenyl-PP) => ubiquinol (module M00117, complete in this genome)
Step 4: 2-Polyprenylphenol <=> 2-Polyprenyl-6-hydroxyphenol. 2-Polyprenylphenol + NADPH + H+ + Oxygen <=> 2-Polyprenyl-6-hydroxyphenol + NADP+ + H2O (R08768, EC 1.14.13.240). Catalysed by 2-polyprenylphenol 6-hydroxylase: ubiI (CFBP1590_0310).
Step 5: 2-Polyprenyl-6-hydroxyphenol <=> 2-Polyprenyl-6-methoxyphenol. 2-Polyprenyl-6-hydroxyphenol + S-Adenosyl-L-methionine <=> 2-Polyprenyl-6-methoxyphenol + S-Adenosyl-L-homocysteine (R08769, EC 2.1.1.222). Catalysed by 2-polyprenyl-6-hydroxyphenyl methylase / 3-demethylubiquinone-9 3-methyltransferase: ubiG (CFBP1590__1616).
Step 6: 2-Polyprenyl-6-methoxyphenol <=> 2-Methoxy-6-all-trans-polyprenyl-1,4-benzoquinol. 2-Polyprenyl-6-methoxyphenol + Oxygen <=> 2-Methoxy-6-all-trans-polyprenyl-1,4-benzoquinol + H2O (R12658, EC 1.14.13.-). Catalysed by 2-octaprenyl-6-methoxyphenol hydroxylase: CFBP1590_0309.
Step 7: 2-Methoxy-6-all-trans-polyprenyl-1,4-benzoquinol <=> 5-Methoxy-2-methyl-3-(all-trans-polyprenyl)benzene-1,4-diol. S-Adenosyl-L-methionine + 2-Methoxy-6-all-trans-polyprenyl-1,4-benzoquinol <=> S-Adenosyl-L-homocysteine + 5-Methoxy-2-methyl-3-(all-trans-polyprenyl)benzene-1,4-diol (R09737, EC 2.1.1.201). Catalysed by demethylmenaquinone methyltransferase / 2-methoxy-6-polyprenyl-1,4-benzoquinol methylase: ubiE (CFBP1590__4939).
Step 8: 5-Methoxy-2-methyl-3-(all-trans-polyprenyl)benzene-1,4-diol <=> 3-Demethylubiquinol. 5-Methoxy-2-methyl-3-(all-trans-polyprenyl)benzene-1,4-diol + Reduced acceptor + Oxygen <=> 3-Demethylubiquinol + Acceptor + H2O (R12067, EC 1.14.99.60). Catalysed by 3-demethoxyubiquinol 3-hydroxylase: coq7 (CFBP1590_0709).
Step 9: 3-Demethylubiquinol <=> Ubiquinol. S-Adenosyl-L-methionine + 3-Demethylubiquinol <=> S-Adenosyl-L-homocysteine + Ubiquinol (R12657, EC 2.1.1.64). Catalysed by 2-polyprenyl-6-hydroxyphenyl methylase / 3-demethylubiquinone-9 3-methyltransferase: ubiG.

## C5 isoprenoid biosynthesis, non-mevalonate pathway (module M00096, complete in this genome)
Step 1: D-Glyceraldehyde 3-phosphate + Pyruvate <=> 1-Deoxy-D-xylulose 5-phosphate. Pyruvate + D-Glyceraldehyde 3-phosphate <=> 1-Deoxy-D-xylulose 5-phosphate + CO2 (R05636, EC 2.2.1.7). Catalysed by 1-deoxy-D-xylulose-5-phosphate synthase: dxs (CFBP1590_0805).
Step 2: 1-Deoxy-D-xylulose 5-phosphate <=> 2-C-Methyl-D-erythritol 4-phosphate. 2-C-Methyl-D-erythritol 4-phosphate + NADP+ <=> 1-Deoxy-D-xylulose 5-phosphate + NADPH + H+ (R05688, EC 1.1.1.267). Catalysed by 1-deoxy-D-xylulose-5-phosphate reductoisomerase: dxr (CFBP1590__4040).
Step 3: 2-C-Methyl-D-erythritol 4-phosphate <=> 4-(Cytidine 5'-diphospho)-2-C-methyl-D-erythritol. 2-C-Methyl-D-erythritol 4-phosphate + CTP <=> 4-(Cytidine 5'-diphospho)-2-C-methyl-D-erythritol + Diphosphate (R05633, EC 2.7.7.60). Catalysed by 2-C-methyl-D-erythritol 4-phosphate cytidylyltransferase: ispD (CFBP1590__4023).
Step 4: 4-(Cytidine 5'-diphospho)-2-C-methyl-D-erythritol <=> 2-Phospho-4-(cytidine 5'-diphospho)-2-C-methyl-D-erythritol. 4-(Cytidine 5'-diphospho)-2-C-methyl-D-erythritol + ATP <=> 2-Phospho-4-(cytidine 5'-diphospho)-2-C-methyl-D-erythritol + ADP (R05634, EC 2.7.1.148). Catalysed by 4-diphosphocytidyl-2-C-methyl-D-erythritol kinase: ispE (CFBP1590__4412).
Step 5: 2-Phospho-4-(cytidine 5'-diphospho)-2-C-methyl-D-erythritol <=> 2-C-Methyl-D-erythritol 2,4-cyclodiphosphate. 2-Phospho-4-(cytidine 5'-diphospho)-2-C-methyl-D-erythritol <=> 2-C-Methyl-D-erythritol 2,4-cyclodiphosphate + CMP (R05637, EC 4.6.1.12). Catalysed by 2-C-methyl-D-erythritol 2,4-cyclodiphosphate synthase: ispF (CFBP1590__4019).
Step 6: 2-C-Methyl-D-erythritol 2,4-cyclodiphosphate <=> 1-Hydroxy-2-methyl-2-butenyl 4-diphosphate. 2-C-Methyl-D-erythritol 2,4-cyclodiphosphate + 2 Reduced ferredoxin <=> 1-Hydroxy-2-methyl-2-butenyl 4-diphosphate + H2O + 2 Oxidized ferredoxin (R08689, EC 1.17.7.1). Catalysed by (E)-4-hydroxy-3-methylbut-2-enyl-diphosphate synthase: ispG (CFBP1590__4148). Alternatively: 1-Hydroxy-2-methyl-2-butenyl 4-diphosphate + H2O + Oxidized flavodoxin <=> 2-C-Methyl-D-erythritol 2,4-cyclodiphosphate + Reduced flavodoxin (R10859, EC 1.17.7.3). Catalysed by (E)-4-hydroxy-3-methylbut-2-enyl-diphosphate synthase: ispG.
Step 7: 1-Hydroxy-2-methyl-2-butenyl 4-diphosphate <=> Isopentenyl diphosphate. 1-Hydroxy-2-methyl-2-butenyl 4-diphosphate + 2 Reduced ferredoxin + 2 H+ <=> Isopentenyl diphosphate + 2 Oxidized ferredoxin + H2O (R05884, EC 1.17.7.4). Catalysed by 4-hydroxy-3-methylbut-2-en-1-yl diphosphate reductase: ispH (CFBP1590__1020).
Step 8: Isopentenyl diphosphate <=> Dimethylallyl diphosphate (R01123, EC 5.3.3.2). Catalysed by isopentenyl-diphosphate Delta-isomerase: fni (CFBP1590__2673).

## Lysine degradation, bacteria, L-lysine => glutarate => succinate/acetyl-CoA (module M00957, complete in this genome)
Step 1: L-Lysine <=> 5-Aminopentanamide. L-Lysine + Oxygen <=> 5-Aminopentanamide + CO2 + H2O (R00449, EC 1.13.12.2). Catalysed by lysine 2-monooxygenase: CFBP1590_0582.
Step 2: 5-Aminopentanamide <=> 5-Aminopentanoate. 5-Aminopentanamide + H2O <=> 5-Aminopentanoate + Ammonia (R02273, EC 3.5.1.30). Catalysed by 5-aminopentanamidase: CFBP1590_0581.
Step 3: 5-Aminopentanoate <=> 5-Oxopentanoate. 5-Aminopentanoate + 2-Oxoglutarate <=> 5-Oxopentanoate + L-Glutamate (R02274, EC 2.6.1.48). Catalysed by 4-aminobutyrate aminotransferase / (S)-3-amino-2-methylpropionate transaminase / 5-aminovalerate transaminase: gabT (CFBP1590__5123); 5-aminovalerate/4-aminobutyrate aminotransferase: davT (CFBP1590_0409).
Step 4: 5-Oxopentanoate <=> Glutarate. 5-Oxopentanoate + NAD+ + H2O <=> Glutarate + NADH + H+ (R02401, EC 1.2.1.20). Catalysed by succinate-semialdehyde dehydrogenase / glutarate-semialdehyde dehydrogenase: davD (CFBP1590_0348), davD (CFBP1590_0408), araE (CFBP1590__2541).
Step 5: Glutarate + 2-Oxoglutarate <=> (S)-2-Hydroxyglutarate + Succinate. Reaction R12216.
Step 6: (S)-2-Hydroxyglutarate <=> 2-Oxoglutarate. Reaction R12217.
Step 7: From the product of step 4: Glutarate <=> Glutaryl-CoA. Glutarate + Succinyl-CoA <=> Glutaryl-CoA + Succinate (R13035, EC 2.8.3.-). Catalysed by glutaryl-CoA transferase: SUGCT (CFBP1590__5325).
Step 8: Glutaryl-CoA <=> Crotonoyl-CoA. Glutaryl-CoA + Electron-transferring flavoprotein <=> Crotonoyl-CoA + Reduced electron-transferring flavoprotein + CO2 (R02488, EC 1.3.8.6). Catalysed by glutaryl-CoA dehydrogenase: gcdh (CFBP1590__5326).
Step 9: Crotonoyl-CoA <=> (S)-3-Hydroxybutanoyl-CoA. Reaction R03026 (fadB1, fadB), as in step 26 of module M00087.
Step 10: (S)-3-Hydroxybutanoyl-CoA <=> Acetoacetyl-CoA. Reaction R01975 (fadB), as in step 27 of module M00087.
Step 11: Acetoacetyl-CoA <=> Acetyl-CoA. Reaction R00238 (fadI, CFBP1590__2439, CFBP1590__2833, atoB, fadA), as in step 28 of module M00087.

## Deoxyribonucleotide biosynthesis, ADP/GDP/CDP/UDP => dATP/dGTP/dCTP/dUTP (module M00053, complete in this genome)
Step 1: ADP <=> dADP. dADP + Thioredoxin disulfide + H2O <=> Thioredoxin + ADP (R02017, EC 1.17.4.1). Catalysed by ribonucleoside-diphosphate reductase alpha chain: nrdA (CFBP1590__1544); ribonucleoside-diphosphate reductase beta chain: nrdB (CFBP1590__1543).
Step 2: dADP <=> dATP. ATP + dADP <=> ADP + dATP (R01137, EC 2.7.4.6). Catalysed by nucleoside-diphosphate kinase: ndk (CFBP1590__4152).
Step 3: New starting compound: GDP <=> dGDP. dGDP + Thioredoxin disulfide + H2O <=> GDP + Thioredoxin (R02019, EC 1.17.4.1). Catalysed by ribonucleoside-diphosphate reductase alpha chain: nrdA; ribonucleoside-diphosphate reductase beta chain: nrdB.
Step 4: dGDP <=> dGTP. ATP + dGDP <=> ADP + dGTP (R01857, EC 2.7.4.6). Catalysed by nucleoside-diphosphate kinase: ndk.
Step 5: New starting compound: CDP <=> dCDP. dCDP + Thioredoxin disulfide + H2O <=> Thioredoxin + CDP (R02024, EC 1.17.4.1). Catalysed by ribonucleoside-diphosphate reductase alpha chain: nrdA; ribonucleoside-diphosphate reductase beta chain: nrdB.
Step 6: dCDP <=> dCTP. ATP + dCDP <=> ADP + dCTP (R02326, EC 2.7.4.6). Catalysed by nucleoside-diphosphate kinase: ndk.
Step 7: New starting compound: UDP <=> dUDP. dUDP + Thioredoxin disulfide + H2O <=> Thioredoxin + UDP (R02018, EC 1.17.4.1). Catalysed by ribonucleoside-diphosphate reductase alpha chain: nrdA; ribonucleoside-diphosphate reductase beta chain: nrdB.
Step 8: dUDP <=> dUTP. ATP + dUDP <=> ADP + dUTP (R02331, EC 2.7.4.6). Catalysed by nucleoside-diphosphate kinase: ndk.

## Gluconeogenesis, oxaloacetate => fructose-6P (module M00003, complete in this genome)
Step 1: Oxaloacetate <=> Phosphoenolpyruvate. ATP + Oxaloacetate <=> ADP + Phosphoenolpyruvate + CO2 (R00341, EC 4.1.1.49). Catalysed by phosphoenolpyruvate carboxykinase (ATP): pckA (CFBP1590_0332).
Step 2: Phosphoenolpyruvate <=> 2-Phospho-D-glycerate. 2-Phospho-D-glycerate <=> Phosphoenolpyruvate + H2O (R00658, EC 4.2.1.11). Catalysed by enolase 1/2/3: eno1 (CFBP1590__4025).
Step 3: 2-Phospho-D-glycerate <=> 3-Phospho-D-glycerate (R01518, EC 5.4.2.11, 5.4.2.12). Catalysed by 2,3-bisphosphoglycerate-independent phosphoglycerate mutase: gpmI (CFBP1590__5142); 2,3-bisphosphoglycerate-dependent phosphoglycerate mutase: CFBP1590__5091.
Step 4: 3-Phospho-D-glycerate <=> 3-Phospho-D-glyceroyl phosphate. ATP + 3-Phospho-D-glycerate <=> ADP + 3-Phospho-D-glyceroyl phosphate (R01512, EC 2.7.2.3). Catalysed by phosphoglycerate kinase: pgk (CFBP1590_0508).
Step 5: 3-Phospho-D-glyceroyl phosphate <=> D-Glyceraldehyde 3-phosphate. D-Glyceraldehyde 3-phosphate + Orthophosphate + NAD+ <=> 3-Phospho-D-glyceroyl phosphate + NADH + H+ (R01061, EC 1.2.1.12). Catalysed by glyceraldehyde 3-phosphate dehydrogenase (phosphorylating): CFBP1590__1955, gap (CFBP1590__4237).
Step 6: D-Glyceraldehyde 3-phosphate <=> Glycerone phosphate (R01015, EC 5.3.1.1). Catalysed by triosephosphate isomerase (TIM): tpiA (CFBP1590__4501).
Step 7: Glycerone phosphate + D-Glyceraldehyde 3-phosphate <=> D-Fructose 1,6-bisphosphate. D-Fructose 1,6-bisphosphate <=> Glycerone phosphate + D-Glyceraldehyde 3-phosphate (R01068, EC 4.1.2.13). Catalysed by fructose-bisphosphate aldolase, class II: fba (CFBP1590_0512).
Step 8: D-Fructose 1,6-bisphosphate <=> D-Fructose 6-phosphate. D-Fructose 1,6-bisphosphate + H2O <=> D-Fructose 6-phosphate + Orthophosphate (R00762, EC 3.1.3.11). Catalysed by fructose-1,6-bisphosphatase I: fbp (CFBP1590__4958).

## Siroheme biosynthesis, glutamyl-tRNA => siroheme (module M00846, complete in this genome)
Step 1: L-Glutamyl-tRNA(Glu) <=> (S)-4-Amino-5-oxopentanoate. Reaction R04109 (hemA), as in step 2 of module M00121.
Step 2: (S)-4-Amino-5-oxopentanoate <=> 5-Aminolevulinate. Reaction R02272 (hemL), as in step 3 of module M00121.
Step 3: 5-Aminolevulinate <=> Porphobilinogen. Reaction R00036 (hemB), as in step 4 of module M00121.
Step 4: Porphobilinogen <=> Hydroxymethylbilane. Reaction R00084 (hemC), as in step 5 of module M00121.
Step 5: Hydroxymethylbilane <=> Uroporphyrinogen III. Reaction R03165 (hemD), as in step 6 of module M00121.
Step 6: Uroporphyrinogen III <=> Precorrin 2. 2 S-Adenosyl-L-methionine + Uroporphyrinogen III <=> 2 S-Adenosyl-L-homocysteine + Precorrin 2 (R03194, EC 2.1.1.107). Catalysed by uroporphyrin-III C-methyltransferase / precorrin-2 dehydrogenase / sirohydrochlorin ferrochelatase: cysG (CFBP1590__3269); uroporphyrin-III C-methyltransferase: cobA (CFBP1590__2148); uroporphyrin-III C-methyltransferase: CFBP1590_0265.
Step 7: Precorrin 2 <=> Sirohydrochlorin. Precorrin 2 + NAD+ <=> Sirohydrochlorin + NADH + H+ (R03947, EC 1.3.1.76). Catalysed by uroporphyrin-III C-methyltransferase / precorrin-2 dehydrogenase / sirohydrochlorin ferrochelatase: cysG.
Step 8: Sirohydrochlorin <=> Siroheme. Siroheme + 2 H+ <=> Fe2+ + Sirohydrochlorin (R02864, EC 4.99.1.4). Catalysed by uroporphyrin-III C-methyltransferase / precorrin-2 dehydrogenase / sirohydrochlorin ferrochelatase: cysG.

## PreQ1 biosynthesis, GTP => 7-Aminomethyl-7-deazaguanine (module M00988, complete in this genome)
Step 1: GTP <=> Formamidopyrimidine nucleoside triphosphate. Reaction R00428 (folE2, folE1), as in step 1 of module M00126.
Step 2: Formamidopyrimidine nucleoside triphosphate <=> 2,5-Diaminopyrimidine nucleoside triphosphate. Reaction R05046 (folE2, folE1), as in step 2 of module M00126.
Step 3: 2,5-Diaminopyrimidine nucleoside triphosphate <=> 2,5-Diamino-6-(5'-triphosphoryl-3',4'-trihydroxy-2'-oxopentyl)-amino-4-oxopyrimidine. Reaction R05048 (folE2, folE1), as in step 3 of module M00126.
Step 4: 2,5-Diamino-6-(5'-triphosphoryl-3',4'-trihydroxy-2'-oxopentyl)-amino-4-oxopyrimidine <=> 7,8-Dihydroneopterin 3'-triphosphate. Reaction R04639 (folE2, folE1), as in step 4 of module M00126.
Step 5: 7,8-Dihydroneopterin 3'-triphosphate <=> 6-Carboxy-5,6,7,8-tetrahydropterin. 7,8-Dihydroneopterin 3'-triphosphate + H2O <=> 6-Carboxy-5,6,7,8-tetrahydropterin + Acetaldehyde + Triphosphate (R09959, EC 4.1.2.50). Catalysed by 6-pyruvoyltetrahydropterin/6-carboxytetrahydropterin synthase: queD (CFBP1590__3312).
Step 6: 6-Carboxy-5,6,7,8-tetrahydropterin <=> 7-Carboxy-7-carbaguanine. 6-Carboxy-5,6,7,8-tetrahydropterin <=> 7-Carboxy-7-carbaguanine + Ammonia (R10002, EC 4.3.99.3). Catalysed by 7-carboxy-7-deazaguanine synthase: CFBP1590__2942, queE (CFBP1590__3969).
Step 7: 7-Carboxy-7-carbaguanine <=> 7-Cyano-7-carbaguanine. 2 ATP + Ammonia + 7-Carboxy-7-carbaguanine <=> 2 AMP + 2 Diphosphate + 7-Cyano-7-carbaguanine (R09978, EC 6.3.4.20). Catalysed by 7-cyano-7-deazaguanine synthase: queC (CFBP1590__2941), queC (CFBP1590__3968).
Step 8: 7-Cyano-7-carbaguanine <=> 7-Aminomethyl-7-carbaguanine. 7-Aminomethyl-7-carbaguanine + 2 NADP+ <=> 7-Cyano-7-carbaguanine + 2 NADPH + 2 H+ (R07605, EC 1.7.1.13). Catalysed by 7-cyano-7-deazaguanine reductase: queF (CFBP1590__1969).

## Shikimate pathway, phosphoenolpyruvate + erythrose-4P => chorismate (module M00022, complete in this genome)
Step 1: Phosphoenolpyruvate + D-Erythrose 4-phosphate <=> 2-Dehydro-3-deoxy-D-arabino-heptonate 7-phosphate. Phosphoenolpyruvate + D-Erythrose 4-phosphate + H2O <=> 2-Dehydro-3-deoxy-D-arabino-heptonate 7-phosphate + Orthophosphate (R01826, EC 2.5.1.54). Catalysed by 3-deoxy-7-phosphoheptulonate synthase: DHS1 (CFBP1590__1648), aroF (CFBP1590__2122), aroF (CFBP1590__2916).
Step 2: 2-Dehydro-3-deoxy-D-arabino-heptonate 7-phosphate <=> 3-Dehydroquinate. 2-Dehydro-3-deoxy-D-arabino-heptonate 7-phosphate <=> 3-Dehydroquinate + Orthophosphate (R03083, EC 4.2.3.4). Catalysed by 3-dehydroquinate synthase: aroB (CFBP1590__4967).
Step 3: 3-Dehydroquinate <=> 3-Dehydroshikimate. 3-Dehydroquinate <=> 3-Dehydroshikimate + H2O (R03084, EC 4.2.1.10). Catalysed by 3-dehydroquinate dehydratase II: aroQ (CFBP1590_0871).
Step 4: 3-Dehydroshikimate <=> Shikimate. Shikimate + NADP+ <=> 3-Dehydroshikimate + NADPH + H+ (R02413, EC 1.1.1.25). Catalysed by shikimate dehydrogenase: aroE (CFBP1590_0102).
Step 5: Shikimate <=> Shikimate 3-phosphate. ATP + Shikimate <=> ADP + Shikimate 3-phosphate (R02412, EC 2.7.1.71). Catalysed by shikimate kinase: aroK (CFBP1590__4968).
Step 6: Shikimate 3-phosphate <=> 5-O-(1-Carboxyvinyl)-3-phosphoshikimate. Phosphoenolpyruvate + Shikimate 3-phosphate <=> Orthophosphate + 5-O-(1-Carboxyvinyl)-3-phosphoshikimate (R03460, EC 2.5.1.19). Catalysed by 3-phosphoshikimate 1-carboxyvinyltransferase: aroA (CFBP1590__4562); cyclohexadieny/prephenate dehydrogenase / 3-phosphoshikimate 1-carboxyvinyltransferase: CFBP1590__1622.
Step 7: 5-O-(1-Carboxyvinyl)-3-phosphoshikimate <=> Chorismate. 5-O-(1-Carboxyvinyl)-3-phosphoshikimate <=> Chorismate + Orthophosphate (R01714, EC 4.2.3.5). Catalysed by chorismate synthase: aroC (CFBP1590__1918).

## Pyridoxal phosphate biosynthesis, erythrose-4P => pyridoxal-P (module M00124, complete in this genome)
Step 1: D-Erythrose 4-phosphate <=> 4-Phospho-D-erythronate. D-Erythrose 4-phosphate + NAD+ + H2O <=> 4-Phospho-D-erythronate + NADH + H+ (R01825, EC 1.2.1.72). Catalysed by D-erythrose 4-phosphate dehydrogenase: epd (CFBP1590_0507).
Step 2: 4-Phospho-D-erythronate <=> 2-Oxo-3-hydroxy-4-phosphobutanoate. 4-Phospho-D-erythronate + NAD+ <=> 2-Oxo-3-hydroxy-4-phosphobutanoate + NADH + H+ (R04210, EC 1.1.1.290). Catalysed by erythronate-4-phosphate dehydrogenase: pdxB (CFBP1590__1886).
Step 3: 2-Oxo-3-hydroxy-4-phosphobutanoate <=> O-Phospho-4-hydroxy-L-threonine. O-Phospho-4-hydroxy-L-threonine + 2-Oxoglutarate <=> 2-Oxo-3-hydroxy-4-phosphobutanoate + L-Glutamate (R05085, EC 2.6.1.52). Catalysed by phosphoserine aminotransferase: serC (CFBP1590__1620).
Step 4: O-Phospho-4-hydroxy-L-threonine <=> 2-Amino-3-oxo-4-phosphonooxybutyrate. O-Phospho-4-hydroxy-L-threonine + NAD+ <=> 2-Amino-3-oxo-4-phosphonooxybutyrate + NADH + H+ (R05681, EC 1.1.1.262). Catalysed by 4-hydroxythreonine-4-phosphate dehydrogenase: pdxA (CFBP1590_0660).
Step 5: 2-Amino-3-oxo-4-phosphonooxybutyrate <=> 3-Amino-2-oxopropyl phosphate. 2-Amino-3-oxo-4-phosphonooxybutyrate <=> 3-Amino-2-oxopropyl phosphate + CO2 (R07406, EC 1.1.1.262). Catalysed by 4-hydroxythreonine-4-phosphate dehydrogenase: pdxA.
Step 6: 3-Amino-2-oxopropyl phosphate <=> Pyridoxine phosphate. 3-Amino-2-oxopropyl phosphate + 1-Deoxy-D-xylulose 5-phosphate <=> Pyridoxine phosphate + Orthophosphate + 2 H2O (R05838, EC 2.6.99.2). Catalysed by pyridoxine 5-phosphate synthase: pdxJ (CFBP1590__1342).
Step 7: Pyridoxine phosphate <=> Pyridoxal phosphate. Pyridoxine phosphate + Oxygen <=> Hydrogen peroxide + Pyridoxal phosphate (R00278, EC 1.4.3.5). Catalysed by pyridoxamine 5'-phosphate oxidase: pdxH (CFBP1590__1443).

## Betaine degradation, bacteria, betaine => pyruvate (module M00975, complete in this genome)
Step 1: Betaine <=> N,N-Dimethylglycine. Betaine + NADH + H+ + Oxygen <=> N,N-Dimethylglycine + NAD+ + Formaldehyde + H2O (R13016, EC 1.14.13.251). Catalysed by glycine betaine monooxygenase A: CFBP1590_0522, CFBP1590__2410; glycine betaine monooxygenase B: CFBP1590_0523.
Step 2: N,N-Dimethylglycine <=> Sarcosine. N,N-Dimethylglycine + 2 Oxidized ferredoxin + H2O <=> Sarcosine + Formaldehyde + 2 Reduced ferredoxin + 2 H+ (R13028, EC 1.5.7.3). Catalysed by N,N-dimethylglycine/sarcosine dehydrogenase: stcD (CFBP1590_0517).
Step 3: Sarcosine <=> Glycine. Sarcosine + H2O + Oxygen <=> Glycine + Formaldehyde + Hydrogen peroxide (R00610, EC 1.5.3.1). Catalysed by sarcosine oxidase: CFBP1590__3256; sarcosine oxidase, subunit alpha: soxA (CFBP1590_0531), CFBP1590__2283; sarcosine oxidase, subunit beta: soxB (CFBP1590_0529), soxB (CFBP1590__2285); sarcosine oxidase, subunit delta: CFBP1590_0530, CFBP1590__2284; sarcosine oxidase, subunit gamma: CFBP1590_0532, CFBP1590__2282. Alternatively: Sarcosine + Tetrahydrofolate + Oxygen <=> Glycine + 5,10-Methylenetetrahydrofolate + Hydrogen peroxide (R12967, EC 1.5.3.24). Catalysed by sarcosine oxidase, subunit alpha: soxA, CFBP1590__2283; sarcosine oxidase, subunit beta: soxB; sarcosine oxidase, subunit delta: CFBP1590_0530, CFBP1590__2284; sarcosine oxidase, subunit gamma: CFBP1590_0532, CFBP1590__2282. Alternatively: Sarcosine + 2 Oxidized ferredoxin + H2O <=> Glycine + Formaldehyde + 2 Reduced ferredoxin + 2 H+ (R13029, EC 1.5.7.3). Catalysed by N,N-dimethylglycine/sarcosine dehydrogenase: stcD.
Step 4: Glycine <=> L-Serine. 5,10-Methylenetetrahydrofolate + Glycine + H2O <=> Tetrahydrofolate + L-Serine (R00945, EC 2.1.2.1). Catalysed by glycine hydroxymethyltransferase: glyA2 (CFBP1590_0528), glyA1 (CFBP1590_0995).
Step 5: L-Serine <=> Pyruvate. L-Serine <=> Pyruvate + Ammonia (R00220, EC 4.3.1.17, 4.3.1.19). Catalysed by L-serine dehydratase: sdaA (CFBP1590__1756); threonine dehydratase: ilvA (CFBP1590__3787), ilvA (CFBP1590__4593), ilvA (CFBP1590__5114).

## UDP-MurNAc biosynthesis, Fru-6P => UDP-MurNAc (module M00995, complete in this genome)
Step 1: D-Fructose 6-phosphate <=> D-Glucosamine 6-phosphate. L-Glutamine + D-Fructose 6-phosphate <=> L-Glutamate + D-Glucosamine 6-phosphate (R00768, EC 2.6.1.16). Catalysed by glutamine---fructose-6-phosphate transaminase (isomerizing): glmS (CFBP1590__5442).
Step 2: D-Glucosamine 6-phosphate <=> alpha-D-Glucosamine 1-phosphate. alpha-D-Glucosamine 1-phosphate <=> D-Glucosamine 6-phosphate (R02060, EC 5.4.2.10). Catalysed by phosphoglucosamine mutase: glmM (CFBP1590__4502).
Step 3: alpha-D-Glucosamine 1-phosphate <=> N-Acetyl-alpha-D-glucosamine 1-phosphate. Acetyl-CoA + alpha-D-Glucosamine 1-phosphate <=> CoA + N-Acetyl-alpha-D-glucosamine 1-phosphate (R05332, EC 2.3.1.157). Catalysed by bifunctional UDP-N-acetylglucosamine pyrophosphorylase / glucosamine-1-phosphate N-acetyltransferase: glmU (CFBP1590__5444).
Step 4: N-Acetyl-alpha-D-glucosamine 1-phosphate <=> UDP-N-acetyl-alpha-D-glucosamine. UTP + N-Acetyl-alpha-D-glucosamine 1-phosphate <=> Diphosphate + UDP-N-acetyl-alpha-D-glucosamine (R00416, EC 2.7.7.23). Catalysed by bifunctional UDP-N-acetylglucosamine pyrophosphorylase / glucosamine-1-phosphate N-acetyltransferase: glmU.
Step 5: UDP-N-acetyl-alpha-D-glucosamine <=> UDP-N-acetyl-3-(1-carboxyvinyl)-D-glucosamine. Phosphoenolpyruvate + UDP-N-acetyl-alpha-D-glucosamine <=> UDP-N-acetyl-3-(1-carboxyvinyl)-D-glucosamine + Orthophosphate (R00660, EC 2.5.1.7). Catalysed by UDP-N-acetylglucosamine 1-carboxyvinyltransferase: murA (CFBP1590__1138).
Step 6: UDP-N-acetyl-3-(1-carboxyvinyl)-D-glucosamine <=> UDP-N-acetylmuramate. UDP-N-acetylmuramate + NAD+ <=> UDP-N-acetyl-3-(1-carboxyvinyl)-D-glucosamine + NADH + H+ (R03191, EC 1.3.1.98). Catalysed by UDP-N-acetylmuramate dehydrogenase: murB (CFBP1590__3822). Alternatively: UDP-N-acetylmuramate + NADP+ <=> UDP-N-acetyl-3-(1-carboxyvinyl)-D-glucosamine + NADPH + H+ (R03192, EC 1.3.1.98). Catalysed by UDP-N-acetylmuramate dehydrogenase: murB.

## Methylcitrate cycle (module M00982, complete in this genome)
Step 1: Oxaloacetate + Propanoyl-CoA <=> 2-Methylcitrate. 2-Methylcitrate + CoA <=> Propanoyl-CoA + Oxaloacetate + H2O (R00931, EC 2.3.3.5). Catalysed by 2-methylcitrate synthase: prpC.
Step 2: 2-Methylcitrate <=> 2-Methyl-trans-aconitate. 2-Methylcitrate <=> 2-Methyl-trans-aconitate + H2O (R11263, EC 4.2.1.117). Catalysed by 2-methylcitrate dehydratase (2-methyl-trans-aconitate forming): acnA (CFBP1590__2137).
Step 3: 2-Methyl-trans-aconitate <=> (Z)-But-2-ene-1,2,3-tricarboxylate. Reaction R11264.
Step 4: (Z)-But-2-ene-1,2,3-tricarboxylate <=> (2S,3R)-3-Hydroxybutane-1,2,3-tricarboxylate. (2S,3R)-3-Hydroxybutane-1,2,3-tricarboxylate <=> (Z)-But-2-ene-1,2,3-tricarboxylate + H2O (R04425, EC 4.2.1.99). Catalysed by aconitate hydratase 2 / 2-methylisocitrate dehydratase: acnB; aconitate hydratase A / 2-methylisocitrate dehydratase: acnA.
Step 5: (2S,3R)-3-Hydroxybutane-1,2,3-tricarboxylate <=> Succinate. (2S,3R)-3-Hydroxybutane-1,2,3-tricarboxylate <=> Pyruvate + Succinate (R00409, EC 4.1.3.30). Catalysed by isocitrate/methylisocitrate lyase: aceA (CFBP1590__3292); methylisocitrate lyase: prpB (CFBP1590__2135).
Step 6: Succinate <=> Fumarate. Reaction R02164 (sdhA, sdhB, CFBP1590__2053), as in step 8 of module M00009.
Step 7: Fumarate <=> (S)-Malate. Reaction R01082 (CFBP1590__1240, fumC1, fumC), as in step 9 of module M00009.
Step 8: (S)-Malate <=> Oxaloacetate. Reaction R00361 (mqo2, mqo), as in step 10 of module M00009.

## Tryptophan biosynthesis, chorismate => tryptophan (module M00023, complete in this genome)
Step 1: Chorismate <=> Anthranilate. Chorismate + Ammonia <=> Anthranilate + Pyruvate + H2O (R00985, EC 4.1.3.27). Catalysed by anthranilate synthase component I: trpE (CFBP1590_0675); anthranilate synthase component II: trpG (CFBP1590_0702). Alternatively: Chorismate + L-Glutamine <=> Anthranilate + Pyruvate + L-Glutamate (R00986, EC 4.1.3.27). Catalysed by anthranilate synthase component I: trpE; anthranilate synthase component II: trpG.
Step 2: Anthranilate <=> N-(5-Phospho-D-ribosyl)anthranilate. N-(5-Phospho-D-ribosyl)anthranilate + Diphosphate <=> Anthranilate + 5-Phospho-alpha-D-ribose 1-diphosphate (R01073, EC 2.4.2.18). Catalysed by anthranilate phosphoribosyltransferase: trpD (CFBP1590_0703).
Step 3: N-(5-Phospho-D-ribosyl)anthranilate <=> 1-(2-Carboxyphenylamino)-1-deoxy-D-ribulose 5-phosphate (R03509, EC 5.3.1.24). Catalysed by phosphoribosylanthranilate isomerase: trpF (CFBP1590__3796).
Step 4: 1-(2-Carboxyphenylamino)-1-deoxy-D-ribulose 5-phosphate <=> Indoleglycerol phosphate. 1-(2-Carboxyphenylamino)-1-deoxy-D-ribulose 5-phosphate <=> Indoleglycerol phosphate + CO2 + H2O (R03508, EC 4.1.1.48). Catalysed by indole-3-glycerol phosphate synthase: trpC (CFBP1590_0704).
Step 5: Indoleglycerol phosphate <=> L-Tryptophan. L-Serine + Indoleglycerol phosphate <=> L-Tryptophan + D-Glyceraldehyde 3-phosphate + H2O (R02722, EC 4.2.1.20). Catalysed by tryptophan synthase alpha chain: trpA (CFBP1590_0111); tryptophan synthase beta chain: trpB (CFBP1590_0112).

## Ornithine biosynthesis, glutamate => ornithine (module M00028, complete in this genome)
Step 1: L-Glutamate <=> N-Acetyl-L-glutamate. Acetyl-CoA + L-Glutamate <=> CoA + N-Acetyl-L-glutamate (R00259, EC 2.3.1.1). Catalysed by glutamate N-acetyltransferase / amino-acid N-acetyltransferase: argJ (CFBP1590__1182); amino-acid N-acetyltransferase: argA (CFBP1590_0321).
Step 2: N-Acetyl-L-glutamate <=> N-Acetyl-L-glutamate 5-phosphate. ATP + N-Acetyl-L-glutamate <=> ADP + N-Acetyl-L-glutamate 5-phosphate (R02649, EC 2.7.2.8). Catalysed by acetylglutamate kinase: argB (CFBP1590_0195).
Step 3: N-Acetyl-L-glutamate 5-phosphate <=> N-Acetyl-L-glutamate 5-semialdehyde. N-Acetyl-L-glutamate 5-semialdehyde + Orthophosphate + NADP+ <=> N-Acetyl-L-glutamate 5-phosphate + NADPH + H+ (R03443, EC 1.2.1.38). Catalysed by N-acetyl-gamma-glutamyl-phosphate reductase: argC (CFBP1590_0714).
Step 4: N-Acetyl-L-glutamate 5-semialdehyde <=> N-Acetylornithine. N-Acetylornithine + 2-Oxoglutarate <=> N-Acetyl-L-glutamate 5-semialdehyde + L-Glutamate (R02283, EC 2.6.1.11). Catalysed by acetylornithine/N-succinyldiaminopimelate aminotransferase: argD2.
Step 5: N-Acetylornithine <=> L-Ornithine. N-Acetylornithine + H2O <=> Acetate + L-Ornithine (R00669, EC 3.5.1.16). Catalysed by acetylornithine deacetylase: argE (CFBP1590_0320), CFBP1590_0347. Alternatively: N-Acetylornithine + L-Glutamate <=> L-Ornithine + N-Acetyl-L-glutamate (R02282, EC 2.3.1.35). Catalysed by glutamate N-acetyltransferase / amino-acid N-acetyltransferase: argJ.

## Threonine biosynthesis, aspartate => homoserine => threonine (module M00018, complete in this genome)
Step 1: L-Aspartate <=> 4-Phospho-L-aspartate. Reaction R00480 (lysC), as in step 1 of module M00016.
Step 2: 4-Phospho-L-aspartate <=> L-Aspartate 4-semialdehyde. Reaction R02291 (asd), as in step 2 of module M00016.
Step 3: L-Aspartate 4-semialdehyde <=> L-Homoserine. L-Homoserine + NAD+ <=> L-Aspartate 4-semialdehyde + NADH + H+ (R01773, EC 1.1.1.3). Catalysed by homoserine dehydrogenase: hom (CFBP1590__4104). Alternatively: L-Homoserine + NADP+ <=> L-Aspartate 4-semialdehyde + NADPH + H+ (R01775, EC 1.1.1.3). Catalysed by homoserine dehydrogenase: hom.
Step 4: L-Homoserine <=> O-Phospho-L-homoserine. ATP + L-Homoserine <=> ADP + O-Phospho-L-homoserine (R01771, EC 2.7.1.39). Catalysed by phosphoserine / homoserine phosphotransferase: CFBP1590__2129; homoserine kinase type II: thrB (CFBP1590_0153).
Step 5: O-Phospho-L-homoserine <=> L-Threonine. O-Phospho-L-homoserine + H2O <=> L-Threonine + Orthophosphate (R01466, EC 4.2.3.1). Catalysed by threonine synthase: thrC (CFBP1590__4103).

## Lycopene biosynthesis, geranylgeranyl-PP => lycopene (module M00097, complete in this genome)
Step 1: Geranylgeranyl diphosphate <=> Prephytoene diphosphate. 2 Geranylgeranyl diphosphate <=> Diphosphate + Prephytoene diphosphate (R02065, EC 2.5.1.32). Catalysed by 15-cis-phytoene synthase: crtB (CFBP1590__2678).
Step 2: Prephytoene diphosphate <=> 15-cis-Phytoene. Prephytoene diphosphate <=> Diphosphate + 15-cis-Phytoene (R04218, EC 2.5.1.32). Catalysed by 15-cis-phytoene synthase: crtB.
Step 3: 15-cis-Phytoene <=> 15,9'-dicis-Phytofluene. Reaction R09653.
Step 4: 15,9'-dicis-Phytofluene <=> 9,15,9'-tricis-zeta-Carotene. Reaction R09654.
Step 5: 9,15,9'-tricis-zeta-Carotene <=> 9,9'-dicis-zeta-Carotene. Reaction R09655.
Step 6: 9,9'-dicis-zeta-Carotene <=> 7,9,9'-tricis-Neurosporene. Reaction R09656.
